MJR8396C (wtscott31/megasphaera-mjr8396c-gem): L-phenylalanine biosynthesis I
Organism: an organism or community that the file does not name
11 reactions and 4 genes.

1. L-Aspartate:2-oxoglutarate aminotransferase (rxn00260_c0), EC 2.6.1.1, 2.6.1.57, 2.6.1.27
   2-Oxoglutarate + L-Aspartate ⇌ L-Glutamate + Oxaloacetate  (cytosol)
   Genes: KQ958192_1_23 or KQ958201_1_49 or KQ958203_1_5 or KQ958206_1_50
   KEGG R00355; MetaNetX MNXR96079

2. L-Tryptophan:2-oxoglutarate aminotransferase (rxn00483_c0), EC 2.6.1.1, 2.6.1.57, 2.6.1.27
   2-Oxoglutarate + L-Tryptophan ⇌ L-Glutamate + Indolepyruvate  (cytosol)
   Genes: KQ958192_1_23 or KQ958201_1_49 or KQ958203_1_5 or KQ958206_1_50
   KEGG R00684; MetaNetX MNXR104947

3. L-Phenylalanine:2-oxoglutarate aminotransferase (rxn00493_c0), EC 2.6.1.1, 2.6.1.57, 2.6.1.27
   2-Oxoglutarate + L-Phenylalanine ⇌ L-Glutamate + Phenylpyruvate  (cytosol)
   Genes: KQ958192_1_23 or KQ958201_1_49 or KQ958203_1_5 or KQ958206_1_50
   MetaNetX MNXR102631

4. L-Tyrosine:2-oxoglutarate aminotransferase (rxn00527_c0), EC 2.6.1.1, 2.6.1.57, 2.6.1.27
   2-Oxoglutarate + L-Tyrosine ⇌ L-Glutamate + p-hydroxyphenylpyruvate  (cytosol)
   Genes: KQ958192_1_23 or KQ958201_1_49 or KQ958203_1_5 or KQ958206_1_50
   KEGG R00734; MetaNetX MNXR105000

5. L-Cysteine:2-oxoglutarate aminotransferase (rxn00647_c0), EC 2.6.1.1, 2.6.1.57, 2.6.1.27
   2-Oxoglutarate + L-Cysteine ⇌ L-Glutamate + Mercaptopyruvate  (cytosol)
   Genes: KQ958192_1_23 or KQ958201_1_49 or KQ958203_1_5 or KQ958206_1_50
   KEGG R00895, R00896; MetaNetX MNXR96990

6. L-Cysteate:2-oxoglutarate aminotransferase (rxn01757_c0), EC 2.6.1.1, 2.6.1.57, 2.6.1.27
   2-Oxoglutarate + L-Cysteate ⇌ L-Glutamate + 3-Sulfopyruvate  (cytosol)
   Genes: KQ958192_1_23 or KQ958201_1_49 or KQ958203_1_5 or KQ958206_1_50
   KEGG R02433; MetaNetX MNXR95161

7. 3-Sulfino-L-alanine:2-oxoglutarate aminotransferase (rxn01906_c0), EC 2.6.1.1, 2.6.1.57, 2.6.1.27
   2-Oxoglutarate + 3-Sulfinoalanine ⇌ L-Glutamate + 3-Sulfinopyruvate  (cytosol)
   Genes: KQ958192_1_23 or KQ958201_1_49 or KQ958203_1_5 or KQ958206_1_50
   KEGG R02619; MetaNetX MNXR107620

8. 5-Hydroxy-L-tryptophan:2-oxoglutarate aminotransferase (rxn01947_c0), EC 2.6.1.1, 2.6.1.57, 2.6.1.27
   2-Oxoglutarate + 5-Hydroxy-L-tryptophan ⇌ L-Glutamate + 5-Hydroxyindolepyruvate  (cytosol)
   Genes: KQ958192_1_23 or KQ958201_1_49 or KQ958203_1_5 or KQ958206_1_50
   MetaNetX MNXR107675

9. 2-keto-4-methylthiobutyrate transamination (rxn05108_c0), EC 2.6.1.1, 2.6.1.57, 2.6.1.27
   L-Glutamate + 4-methylthio 2-oxobutyrate ⇌ 2-Oxoglutarate + L-Methionine  (cytosol)
   Genes: KQ958192_1_23 or KQ958201_1_49 or KQ958203_1_5 or KQ958206_1_50
   KEGG R07396; MetaNetX MNXR95923

10. L-erythro-4-Hydroxyglutamate:2-oxoglutarate aminotransferase (rxn15507_c0), EC 2.6.1.1, 2.6.1.57, 2.6.1.27
   2-Oxoglutarate + (2S,4R)-2-amino-4-hydroxypentanedioate ⇌ L-Glutamate + (2R)-2-hydroxy-4-oxopentanedioate  (cytosol)
   Genes: KQ958192_1_23 or KQ958201_1_49 or KQ958203_1_5 or KQ958206_1_50

11. L-arogenate:2-oxoglutarate aminotransferase (rxn01270_c0), EC 2.6.1.1, 2.6.1.57, 2.6.1.27
   Oxaloacetate + Pretyrosine ⇌ L-Aspartate + Prephenate  (cytosol)
   Genes: KQ958192_1_23 or KQ958201_1_49 or KQ958203_1_5 or KQ958206_1_50
   KEGG R01731; MetaNetX MNXR107146

Genes: KQ958192_1_23, KQ958201_1_49, KQ958203_1_5, KQ958206_1_50